Cecum.out.p_ctg.gfa.seq.fa.len.linear.fa.bin.852 (ParkinsonLab/ChickenGIT_modeling), a genome-scale metabolic model of an organism or community that the file does not name: subsystems with one or two reactions (part 2 of 2)

1. sn-Glycerol-3-phosphate:NAD+ 2-oxidoreductase, EC 1.1.1.8
   H+ + NADH + Glycerone-phosphate => NAD + Glycerol-3-phosphate  (cytosol)
   Genes: sequence_2_646364_647365
2. sn-Glycerol-3-phosphate:NADP+ 2-oxidoreductase, EC 1.1.1.94
   H+ + NADPH + Glycerone-phosphate => NADP + Glycerol-3-phosphate  (cytosol)
   Genes: sequence_2_646364_647365
Subsystem: CDP-diacylglycerol biosynthesis III

1. GDP-mannose 4,6-hydro-lyase (GDP-4-dehydro-6-deoxy-D-mannose-forming), EC 4.2.1.47
   GDP-mannose => H2O + GDP-4-dehydro-D-rhamnose  (cytosol)
   Genes: sequence_1_662_1516 or sequence_2_448551_449555
Subsystem: GDP-D-rhamnose biosynthesis

1. GDP-mannose 4,6-hydro-lyase (GDP-4-dehydro-6-deoxy-D-mannose-forming), EC 4.2.1.47
   GDP-mannose => H2O + GDP-4-dehydro-D-rhamnose  (cytosol)
   Genes: sequence_1_662_1516 or sequence_2_448551_449555
Subsystem: GDP-N-formyl-alpha-D-perosamine biosynthesis

1. GDP-mannose 4,6-hydro-lyase (GDP-4-dehydro-6-deoxy-D-mannose-forming), EC 4.2.1.47
   GDP-mannose => H2O + GDP-4-dehydro-D-rhamnose  (cytosol)
   Genes: sequence_1_662_1516 or sequence_2_448551_449555
Subsystem: GDP-6-deoxy-D-talose biosynthesis

1. GDP-mannose 4,6-hydro-lyase (GDP-4-dehydro-6-deoxy-D-mannose-forming), EC 4.2.1.47
   GDP-mannose => H2O + GDP-4-dehydro-D-rhamnose  (cytosol)
   Genes: sequence_1_662_1516 or sequence_2_448551_449555
Subsystem: GDP-D-perosamine biosynthesis

1. GDP-mannose 4,6-hydro-lyase (GDP-4-dehydro-6-deoxy-D-mannose-forming), EC 4.2.1.47
   GDP-mannose => H2O + GDP-4-dehydro-D-rhamnose  (cytosol)
   Genes: sequence_1_662_1516 or sequence_2_448551_449555
Subsystem: GDP-L-colitose biosynthesis

1. GDP-mannose 4,6-hydro-lyase (GDP-4-dehydro-6-deoxy-D-mannose-forming), EC 4.2.1.47
   GDP-mannose => H2O + GDP-4-dehydro-D-rhamnose  (cytosol)
   Genes: sequence_1_662_1516 or sequence_2_448551_449555
Subsystem: GDP-mycosamine biosynthesis

1. GDP-mannose 4,6-hydro-lyase (GDP-4-dehydro-6-deoxy-D-mannose-forming), EC 4.2.1.47
   GDP-mannose => H2O + GDP-4-dehydro-D-rhamnose  (cytosol)
   Genes: sequence_1_662_1516 or sequence_2_448551_449555
Subsystem: PWY-8225

1. L-Cysteine:2-oxoglutarate aminotransferase, EC 2.6.1.1
   2-Oxoglutarate + L-Cysteine <=> L-Glutamate + Mercaptopyruvate  (cytosol)
   Genes: sequence_2_423879_425054 or sequence_4_140657_141871
Subsystem: L-cysteine degradation III

1. Formate:tetrahydrofolate ligase (ADP-forming), EC 6.3.4.3
   ATP + Formate + Tetrahydrofolate => ADP + Phosphate + 10-Formyltetrahydrofolate  (cytosol)
   Genes: sequence_4_272291_270639
Subsystem: reductive acetyl coenzyme A pathway I (homoacetogenic bacteria)

1. Formate:tetrahydrofolate ligase (ADP-forming), EC 6.3.4.3
   ATP + Formate + Tetrahydrofolate => ADP + Phosphate + 10-Formyltetrahydrofolate  (cytosol)
   Genes: sequence_4_272291_270639
Subsystem: formate assimilation into 5,10-methylenetetrahydrofolate

1. Formate:tetrahydrofolate ligase (ADP-forming), EC 6.3.4.3
   ATP + Formate + Tetrahydrofolate => ADP + Phosphate + 10-Formyltetrahydrofolate  (cytosol)
   Genes: sequence_4_272291_270639
Subsystem: folate polyglutamylation

1. Formate:tetrahydrofolate ligase (ADP-forming), EC 6.3.4.3
   ATP + Formate + Tetrahydrofolate => ADP + Phosphate + 10-Formyltetrahydrofolate  (cytosol)
   Genes: sequence_4_272291_270639
2. pyruvate ferredoxin oxidoreductase, EC 1.2.7.1
   H+ + CO2 + Acetyl-CoA + 2 Reducedferredoxin <=> CoA + Pyruvate + 2 Oxidizedferredoxin  (cytosol)
   Genes: sequence_7_62407_58886
Subsystem: reductive glycine pathway of autotrophic CO2 fixation

1. Formate:tetrahydrofolate ligase (ADP-forming), EC 6.3.4.3
   ATP + Formate + Tetrahydrofolate => ADP + Phosphate + 10-Formyltetrahydrofolate  (cytosol)
   Genes: sequence_4_272291_270639
Subsystem: LWP-GS

1. 5-Methyltetrahydrofolate:L-homocysteine S-methyltransferase, EC 2.1.1.13
   Homocysteine + 5-Methyltetrahydrofolate => L-Methionine + Tetrahydrofolate  (cytosol)
   Genes: sequence_4_198642_200234
2. 5-methyltetrahydropteroyltri-L-glutamate:L-selenohomocysteine Se-methyltransferase, EC 2.1.1.13
   5-Methyltetrahydropteroyltri-L-glutamate + Selenohomocysteine <=> Tetrahydropteroyltri-L-glutamate + Selenomethionine  (cytosol)
   Genes: sequence_4_198642_200234
Subsystem: N10-formyl-tetrahydrofolate biosynthesis

1. Glycerol:NAD+ oxidoreductase, EC 1.1.1.21, 1.1.1.139
   NAD + Glycerol <=> H+ + NADH + D-Glyceraldehyde  (cytosol)
   Genes: sequence_3_25730_26569 or sequence_3_28003_28752 or sequence_7_238343_237519
Subsystem: ethanol degradation I

1. Glycerol:NAD+ oxidoreductase, EC 1.1.1.21, 1.1.1.139
   NAD + Glycerol <=> H+ + NADH + D-Glyceraldehyde  (cytosol)
   Genes: sequence_3_25730_26569 or sequence_3_28003_28752 or sequence_7_238343_237519
Subsystem: acetylene degradation

1. Glycerol:NAD+ oxidoreductase, EC 1.1.1.21, 1.1.1.139
   NAD + Glycerol <=> H+ + NADH + D-Glyceraldehyde  (cytosol)
   Genes: sequence_3_25730_26569 or sequence_3_28003_28752 or sequence_7_238343_237519
Subsystem: ethanolamine utilization

1. Glycerol:NAD+ oxidoreductase, EC 1.1.1.21, 1.1.1.139
   NAD + Glycerol <=> H+ + NADH + D-Glyceraldehyde  (cytosol)
   Genes: sequence_3_25730_26569 or sequence_3_28003_28752 or sequence_7_238343_237519
Subsystem: L-tryptophan degradation V (side chain pathway)

1. Glycerol:NAD+ oxidoreductase, EC 1.1.1.21, 1.1.1.139
   NAD + Glycerol <=> H+ + NADH + D-Glyceraldehyde  (cytosol)
   Genes: sequence_3_25730_26569 or sequence_3_28003_28752 or sequence_7_238343_237519
Subsystem: L-valine degradation II

1. Glycerol:NAD+ oxidoreductase, EC 1.1.1.21, 1.1.1.139
   NAD + Glycerol <=> H+ + NADH + D-Glyceraldehyde  (cytosol)
   Genes: sequence_3_25730_26569 or sequence_3_28003_28752 or sequence_7_238343_237519
Subsystem: pyruvate fermentation to ethanol I

1. Glycerol:NAD+ oxidoreductase, EC 1.1.1.21, 1.1.1.139
   NAD + Glycerol <=> H+ + NADH + D-Glyceraldehyde  (cytosol)
   Genes: sequence_3_25730_26569 or sequence_3_28003_28752 or sequence_7_238343_237519
Subsystem: pyruvate fermentation to ethanol II

1. Glycerol:NAD+ oxidoreductase, EC 1.1.1.21, 1.1.1.139
   NAD + Glycerol <=> H+ + NADH + D-Glyceraldehyde  (cytosol)
   Genes: sequence_3_25730_26569 or sequence_3_28003_28752 or sequence_7_238343_237519
2. pyruvate ferredoxin oxidoreductase, EC 1.2.7.1
   H+ + CO2 + Acetyl-CoA + 2 Reducedferredoxin <=> CoA + Pyruvate + 2 Oxidizedferredoxin  (cytosol)
   Genes: sequence_7_62407_58886
Subsystem: pyruvate fermentation to ethanol III

1. Glycerol:NAD+ oxidoreductase, EC 1.1.1.21, 1.1.1.139
   NAD + Glycerol <=> H+ + NADH + D-Glyceraldehyde  (cytosol)
   Genes: sequence_3_25730_26569 or sequence_3_28003_28752 or sequence_7_238343_237519
Subsystem: ethanol degradation II

1. Glycerol:NAD+ oxidoreductase, EC 1.1.1.21, 1.1.1.139
   NAD + Glycerol <=> H+ + NADH + D-Glyceraldehyde  (cytosol)
   Genes: sequence_3_25730_26569 or sequence_3_28003_28752 or sequence_7_238343_237519
Subsystem: 3-methylbutanol biosynthesis (engineered)

1. Glycerol:NAD+ oxidoreductase, EC 1.1.1.21, 1.1.1.139
   NAD + Glycerol <=> H+ + NADH + D-Glyceraldehyde  (cytosol)
   Genes: sequence_3_25730_26569 or sequence_3_28003_28752 or sequence_7_238343_237519
2. ATP:branched-chain-fatty-acid 1-phosphotransferase, EC 2.7.2.7, 2.7.2.1, 2.7.2.15, 2.7.2.14
   ATP + H+ + Isobutyrate <=> ADP + 2-Methylpropionyl phosphate  (cytosol)
   Genes: sequence_6_43560_42493 or sequence_8_34037_33189
Subsystem: (S)-propane-1,2-diol degradation

1. Glycerol:NAD+ oxidoreductase, EC 1.1.1.21, 1.1.1.139
   NAD + Glycerol <=> H+ + NADH + D-Glyceraldehyde  (cytosol)
   Genes: sequence_3_25730_26569 or sequence_3_28003_28752 or sequence_7_238343_237519
Subsystem: pyruvate fermentation to isobutanol (engineered)

1. Glycerol:NAD+ oxidoreductase, EC 1.1.1.21, 1.1.1.139
   NAD + Glycerol <=> H+ + NADH + D-Glyceraldehyde  (cytosol)
   Genes: sequence_3_25730_26569 or sequence_3_28003_28752 or sequence_7_238343_237519
Subsystem: butanol and isobutanol biosynthesis (engineered)

1. Glycerol:NADP+ oxidoreductase, EC 1.1.1.21, 1.1.1.139
   NADP + Glycerol <=> H+ + NADPH + D-Glyceraldehyde  (cytosol)
   Genes: sequence_3_25730_26569 or sequence_3_28003_28752 or sequence_7_238343_237519
Subsystem: ethylene glycol biosynthesis (engineered)

1. Glycerol:NADP+ oxidoreductase, EC 1.1.1.21, 1.1.1.139
   NADP + Glycerol <=> H+ + NADPH + D-Glyceraldehyde  (cytosol)
   Genes: sequence_3_25730_26569 or sequence_3_28003_28752 or sequence_7_238343_237519
Subsystem: erythritol biosynthesis I

1. 2-deoxy-D-ribose-5-phosphate acetaldehyde-lyase (D-glyceraldehyde-3-phosphate-forming), EC 4.1.2.4
   deoxyribose-5-phosphate <=> Glyceraldehyde3-phosphate + Acetaldehyde  (cytosol)
   Genes: sequence_2_566020_566631 or sequence_9_49124_49735
Subsystem: 2-deoxy-D-ribose degradation I

1. N6-(1,2-dicarboxyethyl)AMP AMP-lyase (fumarate-forming), EC 4.3.2.2
   Adenylosuccinate <=> AMP + Fumarate  (cytosol)
   Genes: sequence_5_143865_145286
2. 1-(5'-Phosphoribosyl)-5-amino-4-(N-succinocarboxamide)-imidazole AMP-lyase, EC 4.3.2.2
   SAICAR <=> H+ + Fumarate + AICAR  (cytosol)
   Genes: sequence_5_143865_145286
Subsystem: adenosine ribonucleotides de novo biosynthesis

1. Carbamoyl-phosphate:L-ornithine carbamoyltransferase, EC 2.1.3.3
   Carbamoylphosphate + Ornithine => Phosphate + H+ + Citrulline  (cytosol)
   Genes: sequence_3_102080_103066
Subsystem: L-citrulline degradation

1. Carbamoyl-phosphate:L-ornithine carbamoyltransferase, EC 2.1.3.3
   Carbamoylphosphate + Ornithine => Phosphate + H+ + Citrulline  (cytosol)
   Genes: sequence_3_102080_103066
Subsystem: L-ornithine degradation II (Stickland reaction)

1. Carbamoyl-phosphate:L-ornithine carbamoyltransferase, EC 2.1.3.3
   Carbamoylphosphate + Ornithine => Phosphate + H+ + Citrulline  (cytosol)
   Genes: sequence_3_102080_103066
Subsystem: PWY-8187

1. Carbamoyl-phosphate:L-ornithine carbamoyltransferase, EC 2.1.3.3
   Carbamoylphosphate + Ornithine => Phosphate + H+ + Citrulline  (cytosol)
   Genes: sequence_3_102080_103066
Subsystem: ARGDEGRAD-PWY2

1. UDP-L-arabinose 4-epimerase, EC 5.1.3.5
   UDP-L-arabinose <=> UDP-xylose  (cytosol)
   Genes: sequence_2_361554_362576
Subsystem: UDP-beta-L-arabinose biosynthesis I (from UDP-alpha-D-xylose)

1. D-glucose 1-epimerase, EC 5.1.3.3
   D-Glucose <=> beta-D-Glucose  (cytosol)
   Genes: sequence_3_33256_34230
2. aldose-1-epimerase, EC 5.1.3.3
   beta D-Galactose <=> Galactose  (cytosol)
   Genes: sequence_3_33256_34230
Subsystem: trehalose degradation VI (periplasmic)

1. ATP:D-xylulose 5-phosphotransferase, EC 2.7.1.17
   ATP + D-Lyxulose => ADP + H+ + D-Xylulose5-phosphate  (cytosol)
   Genes: sequence_7_175379_173925
Subsystem: D-arabitol degradation

1. ATP:D-xylulose 5-phosphotransferase, EC 2.7.1.17
   ATP + D-Lyxulose => ADP + H+ + D-Xylulose5-phosphate  (cytosol)
   Genes: sequence_7_175379_173925
Subsystem: xylitol degradation

1. ATP:D-xylulose 5-phosphotransferase, EC 2.7.1.17
   ATP + D-Lyxulose => ADP + H+ + D-Xylulose5-phosphate  (cytosol)
   Genes: sequence_7_175379_173925
Subsystem: D-xylose degradation I

1. chorismate:L-glutamine aminotransferase, EC 2.6.1.85, 6.3.5.8
   L-Glutamine + Chorismate <=> L-Glutamate + ADC  (cytosol)
   Genes: sequence_4_110622_109933
Subsystem: 4-aminobenzoate biosynthesis

1. chorismate:L-glutamine aminotransferase, EC 2.6.1.85, 6.3.5.8
   L-Glutamine + Chorismate <=> L-Glutamate + ADC  (cytosol)
   Genes: sequence_4_110622_109933
Subsystem: chloramphenicol biosynthesis

1. D-erythrose 4-phosphate:NAD+ oxidoreductase, EC 1.2.1.72
   H2O + NAD + D-Erythrose4-phosphate <=> 2 H+ + NADH + 4-Phosphoerythronate  (cytosol)
   Genes: sequence_3_48655_49680
Subsystem: pyridoxal 5'-phosphate biosynthesis I

1. Phosphoenolpyruvate:D-erythrose-4-phosphate C-(1-carboxyvinyl)transferase (phosphate hydrolysing, 2-carboxy-2-oxoethyl-forming), EC 2.5.1.54, 4.1.2.15
   H2O + Phosphoenolpyruvate + D-Erythrose4-phosphate => Phosphate + DAHP  (cytosol)
   Genes: sequence_4_223224_224219
Subsystem: 3-dehydroquinate biosynthesis I

1. Uridine:phosphate alpha-D-ribosyltransferase, EC 2.4.2.2, 2.4.2.3
   Phosphate + Uridine <=> Uracil + Ribose 1-phosphate  (cytosol)
   Genes: sequence_4_187605_188801
2. 5-fluorouridine:phosphate alpha-D-ribosyltransferase, EC 2.4.2.2, 2.4.2.3
   Ribose 1-phosphate + 5-FU <=> Phosphate + 5-Fluorouridine  (cytosol)
   Genes: sequence_4_187605_188801
Subsystem: pyrimidine ribonucleosides degradation

1. N-Acetyl-D-glucosamine-6-phosphate amidohydrolase, EC 3.5.1.25, 3.5.1.80
   H2O + N-Acetyl-D-glucosamine 6-phosphate => Acetate + D-Glucosamine phosphate  (cytosol)
   Genes: sequence_4_131477_132604
2. N-Acetyl-D-galactosamine 6-phosphate amidohydrolase, EC 3.5.1.25, 3.5.1.80
   H2O + N-Acetyl-D-galactosamine 6-phosphate <=> Acetate + D-Galactosamine 6-phosphate  (cytosol)
   Genes: sequence_4_131477_132604
Subsystem: N-acetylglucosamine degradation I

1. N-Acetyl-D-glucosamine-6-phosphate amidohydrolase, EC 3.5.1.25, 3.5.1.80
   H2O + N-Acetyl-D-glucosamine 6-phosphate => Acetate + D-Glucosamine phosphate  (cytosol)
   Genes: sequence_4_131477_132604
2. N-Acetyl-D-galactosamine 6-phosphate amidohydrolase, EC 3.5.1.25, 3.5.1.80
   H2O + N-Acetyl-D-galactosamine 6-phosphate <=> Acetate + D-Galactosamine 6-phosphate  (cytosol)
   Genes: sequence_4_131477_132604
Subsystem: chitin derivatives degradation

1. N-Acetyl-D-glucosamine-6-phosphate amidohydrolase, EC 3.5.1.25, 3.5.1.80
   H2O + N-Acetyl-D-glucosamine 6-phosphate => Acetate + D-Glucosamine phosphate  (cytosol)
   Genes: sequence_4_131477_132604
2. N-Acetyl-D-galactosamine 6-phosphate amidohydrolase, EC 3.5.1.25, 3.5.1.80
   H2O + N-Acetyl-D-galactosamine 6-phosphate <=> Acetate + D-Galactosamine 6-phosphate  (cytosol)
   Genes: sequence_4_131477_132604
Subsystem: N-acetyl-D-galactosamine degradation

1. N-Acetyl-D-glucosamine-6-phosphate amidohydrolase, EC 3.5.1.25, 3.5.1.80
   H2O + N-Acetyl-D-glucosamine 6-phosphate => Acetate + D-Glucosamine phosphate  (cytosol)
   Genes: sequence_4_131477_132604
2. N-Acetyl-D-galactosamine 6-phosphate amidohydrolase, EC 3.5.1.25, 3.5.1.80
   H2O + N-Acetyl-D-galactosamine 6-phosphate <=> Acetate + D-Galactosamine 6-phosphate  (cytosol)
   Genes: sequence_4_131477_132604
Subsystem: D-galactosamine and N-acetyl-D-galactosamine degradation

1. dTTP:alpha-D-glucose-1-phosphate thymidylyltransferase, EC 2.7.7.24
   Glucose-1-phosphate + TTP <=> PPi + dTDPglucose  (cytosol)
   Genes: sequence_5_79325_78477
2. dTDPglucose 4,6-hydro-lyase, EC 4.2.1.46
   dTDPglucose => H2O + dTDP-4-oxo-6-deoxy-D-glucose  (cytosol)
   Genes: sequence_5_77399_76368
Subsystem: dTDP-D-forosamine biosynthesis

1. dTTP:alpha-D-glucose-1-phosphate thymidylyltransferase, EC 2.7.7.24
   Glucose-1-phosphate + TTP <=> PPi + dTDPglucose  (cytosol)
   Genes: sequence_5_79325_78477
2. dTDPglucose 4,6-hydro-lyase, EC 4.2.1.46
   dTDPglucose => H2O + dTDP-4-oxo-6-deoxy-D-glucose  (cytosol)
   Genes: sequence_5_77399_76368
Subsystem: dTDP-D-desosamine biosynthesis

1. dTTP:alpha-D-glucose-1-phosphate thymidylyltransferase, EC 2.7.7.24
   Glucose-1-phosphate + TTP <=> PPi + dTDPglucose  (cytosol)
   Genes: sequence_5_79325_78477
2. dTDPglucose 4,6-hydro-lyase, EC 4.2.1.46
   dTDPglucose => H2O + dTDP-4-oxo-6-deoxy-D-glucose  (cytosol)
   Genes: sequence_5_77399_76368
Subsystem: dTDP-3-acetamido-alpha-D-fucose biosynthesis

1. dTTP:alpha-D-glucose-1-phosphate thymidylyltransferase, EC 2.7.7.24
   Glucose-1-phosphate + TTP <=> PPi + dTDPglucose  (cytosol)
   Genes: sequence_5_79325_78477
2. dTDPglucose 4,6-hydro-lyase, EC 4.2.1.46
   dTDPglucose => H2O + dTDP-4-oxo-6-deoxy-D-glucose  (cytosol)
   Genes: sequence_5_77399_76368
Subsystem: dTDP-D-olivose, dTDP-D-oliose and dTDP-D-mycarose biosynthesis

1. dTTP:alpha-D-glucose-1-phosphate thymidylyltransferase, EC 2.7.7.24
   Glucose-1-phosphate + TTP <=> PPi + dTDPglucose  (cytosol)
   Genes: sequence_5_79325_78477
2. dTDPglucose 4,6-hydro-lyase, EC 4.2.1.46
   dTDPglucose => H2O + dTDP-4-oxo-6-deoxy-D-glucose  (cytosol)
   Genes: sequence_5_77399_76368
Subsystem: dTDP-L-olivose biosynthesis

1. dTTP:alpha-D-glucose-1-phosphate thymidylyltransferase, EC 2.7.7.24
   Glucose-1-phosphate + TTP <=> PPi + dTDPglucose  (cytosol)
   Genes: sequence_5_79325_78477
2. dTDPglucose 4,6-hydro-lyase, EC 4.2.1.46
   dTDPglucose => H2O + dTDP-4-oxo-6-deoxy-D-glucose  (cytosol)
   Genes: sequence_5_77399_76368
Subsystem: dTDP-L-mycarose biosynthesis

1. dTTP:alpha-D-glucose-1-phosphate thymidylyltransferase, EC 2.7.7.24
   Glucose-1-phosphate + TTP <=> PPi + dTDPglucose  (cytosol)
   Genes: sequence_5_79325_78477
2. dTDPglucose 4,6-hydro-lyase, EC 4.2.1.46
   dTDPglucose => H2O + dTDP-4-oxo-6-deoxy-D-glucose  (cytosol)
   Genes: sequence_5_77399_76368
Subsystem: dTDP-L-megosamine biosynthesis

1. dTTP:alpha-D-glucose-1-phosphate thymidylyltransferase, EC 2.7.7.24
   Glucose-1-phosphate + TTP <=> PPi + dTDPglucose  (cytosol)
   Genes: sequence_5_79325_78477
2. dTDPglucose 4,6-hydro-lyase, EC 4.2.1.46
   dTDPglucose => H2O + dTDP-4-oxo-6-deoxy-D-glucose  (cytosol)
   Genes: sequence_5_77399_76368
Subsystem: dTDP-4-O-demethyl-beta-L-noviose biosynthesis

1. dTTP:alpha-D-glucose-1-phosphate thymidylyltransferase, EC 2.7.7.24
   Glucose-1-phosphate + TTP <=> PPi + dTDPglucose  (cytosol)
   Genes: sequence_5_79325_78477
2. dTDPglucose 4,6-hydro-lyase, EC 4.2.1.46
   dTDPglucose => H2O + dTDP-4-oxo-6-deoxy-D-glucose  (cytosol)
   Genes: sequence_5_77399_76368
Subsystem: dTDP-D-beta-fucofuranose biosynthesis

1. dTTP:alpha-D-glucose-1-phosphate thymidylyltransferase, EC 2.7.7.24
   Glucose-1-phosphate + TTP <=> PPi + dTDPglucose  (cytosol)
   Genes: sequence_5_79325_78477
2. dTDPglucose 4,6-hydro-lyase, EC 4.2.1.46
   dTDPglucose => H2O + dTDP-4-oxo-6-deoxy-D-glucose  (cytosol)
   Genes: sequence_5_77399_76368
Subsystem: dTDP-N-acetylthomosamine biosynthesis

1. dTTP:alpha-D-glucose-1-phosphate thymidylyltransferase, EC 2.7.7.24
   Glucose-1-phosphate + TTP <=> PPi + dTDPglucose  (cytosol)
   Genes: sequence_5_79325_78477
2. dTDPglucose 4,6-hydro-lyase, EC 4.2.1.46
   dTDPglucose => H2O + dTDP-4-oxo-6-deoxy-D-glucose  (cytosol)
   Genes: sequence_5_77399_76368
Subsystem: dTDP-N-acetylviosamine biosynthesis

1. dTTP:alpha-D-glucose-1-phosphate thymidylyltransferase, EC 2.7.7.24
   Glucose-1-phosphate + TTP <=> PPi + dTDPglucose  (cytosol)
   Genes: sequence_5_79325_78477
2. dTDPglucose 4,6-hydro-lyase, EC 4.2.1.46
   dTDPglucose => H2O + dTDP-4-oxo-6-deoxy-D-glucose  (cytosol)
   Genes: sequence_5_77399_76368
Subsystem: dTDP-3-acetamido-3,6-dideoxy-alpha-D-glucose biosynthesis

1. dTTP:alpha-D-glucose-1-phosphate thymidylyltransferase, EC 2.7.7.24
   Glucose-1-phosphate + TTP <=> PPi + dTDPglucose  (cytosol)
   Genes: sequence_5_79325_78477
2. dTDPglucose 4,6-hydro-lyase, EC 4.2.1.46
   dTDPglucose => H2O + dTDP-4-oxo-6-deoxy-D-glucose  (cytosol)
   Genes: sequence_5_77399_76368
Subsystem: dTDP-6-deoxy-alpha-D-allose biosynthesis

1. dTTP:alpha-D-glucose-1-phosphate thymidylyltransferase, EC 2.7.7.24
   Glucose-1-phosphate + TTP <=> PPi + dTDPglucose  (cytosol)
   Genes: sequence_5_79325_78477
2. dTDPglucose 4,6-hydro-lyase, EC 4.2.1.46
   dTDPglucose => H2O + dTDP-4-oxo-6-deoxy-D-glucose  (cytosol)
   Genes: sequence_5_77399_76368
Subsystem: dTDP-alpha-D-mycaminose biosynthesis

1. dTTP:alpha-D-glucose-1-phosphate thymidylyltransferase, EC 2.7.7.24
   Glucose-1-phosphate + TTP <=> PPi + dTDPglucose  (cytosol)
   Genes: sequence_5_79325_78477
2. dTDPglucose 4,6-hydro-lyase, EC 4.2.1.46
   dTDPglucose => H2O + dTDP-4-oxo-6-deoxy-D-glucose  (cytosol)
   Genes: sequence_5_77399_76368
Subsystem: dTDP-beta-L-4-epi-vancosamine biosynthesis

1. dTTP:alpha-D-glucose-1-phosphate thymidylyltransferase, EC 2.7.7.24
   Glucose-1-phosphate + TTP <=> PPi + dTDPglucose  (cytosol)
   Genes: sequence_5_79325_78477
2. dTDPglucose 4,6-hydro-lyase, EC 4.2.1.46
   dTDPglucose => H2O + dTDP-4-oxo-6-deoxy-D-glucose  (cytosol)
   Genes: sequence_5_77399_76368
Subsystem: dTDP-beta-L-digitoxose biosynthesis

1. dTTP:alpha-D-glucose-1-phosphate thymidylyltransferase, EC 2.7.7.24
   Glucose-1-phosphate + TTP <=> PPi + dTDPglucose  (cytosol)
   Genes: sequence_5_79325_78477
2. dTDPglucose 4,6-hydro-lyase, EC 4.2.1.46
   dTDPglucose => H2O + dTDP-4-oxo-6-deoxy-D-glucose  (cytosol)
   Genes: sequence_5_77399_76368
Subsystem: dTDP-D-ravidosamine and dTDP-4-acetyl-D-ravidosamine biosynthesis

1. dTTP:alpha-D-glucose-1-phosphate thymidylyltransferase, EC 2.7.7.24
   Glucose-1-phosphate + TTP <=> PPi + dTDPglucose  (cytosol)
   Genes: sequence_5_79325_78477
2. dTDPglucose 4,6-hydro-lyase, EC 4.2.1.46
   dTDPglucose => H2O + dTDP-4-oxo-6-deoxy-D-glucose  (cytosol)
   Genes: sequence_5_77399_76368
Subsystem: dTDP-L-daunosamine biosynthesis

1. dTTP:alpha-D-glucose-1-phosphate thymidylyltransferase, EC 2.7.7.24
   Glucose-1-phosphate + TTP <=> PPi + dTDPglucose  (cytosol)
   Genes: sequence_5_79325_78477
2. dTDPglucose 4,6-hydro-lyase, EC 4.2.1.46
   dTDPglucose => H2O + dTDP-4-oxo-6-deoxy-D-glucose  (cytosol)
   Genes: sequence_5_77399_76368
Subsystem: dTDP-sibirosamine biosynthesis

1. Propane-1,2-diol:NAD+ 1-oxidoreductase, EC 1.1.1.21, 1.1.1.139
   NADP + 1,2-Propanediol <=> H+ + NADPH + Lactaldehyde  (cytosol)
   Genes: sequence_3_25730_26569 or sequence_3_28003_28752 or sequence_7_238343_237519
2. Propane-1,2-diol:NAD+ 1-oxidoreductase, EC 1.1.1.21, 1.1.1.139
   NADP + (2S)-propane-1,2-diol <=> H+ + NADPH + L-Lactaldehyde  (cytosol)
   Genes: sequence_3_25730_26569 or sequence_3_28003_28752 or sequence_7_238343_237519
Subsystem: 1,2-propanediol biosynthesis from lactate (engineered)

1. D-Glucarate hydro-lyase, EC 4.2.1.40
   D-Glucarate => H2O + 5-Dehydro-4-deoxy-D-glucarate  (cytosol)
   Genes: sequence_7_226190_227509 or sequence_7_233155_234492
2. D-glucarate hydro-lyase, EC 4.2.1.40
   D-Glucarate => H2O + 2-Dehydro-3-deoxy-D-glucarate  (cytosol)
   Genes: sequence_7_226190_227509 or sequence_7_233155_234492
Subsystem: D-glucarate degradation II

1. 2-Furoate:CoA ligase (AMP-forming), EC 6.2.1.31
   ATP + CoA + 2-Furoate => PPi + AMP + 2-Furoyl-CoA  (cytosol)
   Genes: sequence_4_156321_157799
Subsystem: 5-hydroxymethylfurfural degradation

1. 2-Furoate:CoA ligase (AMP-forming), EC 6.2.1.31
   ATP + CoA + 2-Furoate => PPi + AMP + 2-Furoyl-CoA  (cytosol)
   Genes: sequence_4_156321_157799
Subsystem: furfural degradation

1. D-Arabinonate hydro-lyase, EC 4.2.1.5
   D-Arabinonate => H2O + 2-Dehydro-3-deoxy-D-xylonate  (cytosol)
   Genes: sequence_6_32415_33875 or sequence_7_237456_235939
Subsystem: D-arabinose degradation IV

1. 3-Hydroxypropionyl-CoA hydro-lyase, EC 4.2.1.116
   3-Hydroxypropanoyl-CoA <=> H2O + Acrylyl-CoA  (cytosol)
Subsystem: 3-hydroxypropanoate cycle

1. 3-Hydroxypropionyl-CoA hydro-lyase, EC 4.2.1.116
   3-Hydroxypropanoyl-CoA <=> H2O + Acrylyl-CoA  (cytosol)
Subsystem: glyoxylate assimilation

1. 3-Hydroxypropionyl-CoA hydro-lyase, EC 4.2.1.116
   3-Hydroxypropanoyl-CoA <=> H2O + Acrylyl-CoA  (cytosol)
Subsystem: acrylate degradation

1. 3-Hydroxypropionyl-CoA hydro-lyase, EC 4.2.1.116
   3-Hydroxypropanoyl-CoA <=> H2O + Acrylyl-CoA  (cytosol)
Subsystem: propanoyl-CoA degradation II

1. 3-Hydroxypropionyl-CoA hydro-lyase, EC 4.2.1.116
   3-Hydroxypropanoyl-CoA <=> H2O + Acrylyl-CoA  (cytosol)
Subsystem: acrylate degradation II

1. ATP:L-fuculose 1-phosphotransferase, EC 2.7.1.51
   ATP + L-Fuculose => ADP + H+ + L-Fuculose1-phosphate  (cytosol)
   Genes: sequence_2_422171_423724
Subsystem: D-arabinose degradation I

1. ATP:L-fuculose 1-phosphotransferase, EC 2.7.1.51
   ATP + L-Fuculose => ADP + H+ + L-Fuculose1-phosphate  (cytosol)
   Genes: sequence_2_422171_423724
Subsystem: fucose degradation

1. Lactose 6-phosphate 6-phosphogalactohydrolase, EC 3.2.1.85
   H2O + Lactose-6-phosphate => beta-D-Glucose + 6-Phospho-D-galactose  (cytosol)
   Genes: sequence_9_34571_33174
Subsystem: lactose and galactose degradation I

1. Phosphoenolpyruvate:3-phosphoshikimate 5-O-(1-carboxyvinyl)-transferase, EC 2.5.1.19
   Phosphoenolpyruvate + 3-phosphoshikimate <=> Phosphate + 5-O--1-Carboxyvinyl-3-phosphoshikimate  (cytosol)
   Genes: sequence_2_505548_506813
Subsystem: chorismate biosynthesis from 3-dehydroquinate

1. ATP:branched-chain-fatty-acid 1-phosphotransferase, EC 2.7.2.7, 2.7.2.1, 2.7.2.15, 2.7.2.14
   ATP + H+ + Isobutyrate <=> ADP + 2-Methylpropionyl phosphate  (cytosol)
   Genes: sequence_6_43560_42493 or sequence_8_34037_33189
Subsystem: L-threonine degradation I

1. N2-succinyl-L-ornithine:2-oxoglutarate 5-aminotransferase, EC 2.6.1.81
   2-Oxoglutarate + N2-Succinyl-L-ornithine <=> L-Glutamate + N-Succinyl-L-glutamate 5-semialdehyde  (cytosol)
   Genes: sequence_2_547745_548872
Subsystem: L-arginine degradation II (AST pathway)

1. galactarate hydro-lyase (5-dehydro-4-deoxy-D-glucarate-forming), EC 4.2.1.42
   D-Mucic acid => H2O + 5-Dehydro-4-deoxy-D-glucarate  (cytosol)
   Genes: sequence_6_32400_33875 or sequence_7_237456_235939
Subsystem: D-galactarate degradation II

1. Undecaprenyl-diphosphate phosphohydrolase, EC 3.6.1.27
   H2O + Bactoprenyl diphosphate => Phosphate + 2 H+ + Undecaprenylphosphate  (cytosol)
   Genes: sequence_1_22901_22104
Subsystem: di-trans,poly-cis-undecaprenyl phosphate biosynthesis

1. L-ribulose-5-phosphate 4-epimerase, EC 5.1.3.4
   L-ribulose-5-phosphate <=> D-Xylulose5-phosphate  (cytosol)
   Genes: sequence_3_99056_99742
Subsystem: L-arabinose degradation I

1. L-ribulose-5-phosphate 4-epimerase, EC 5.1.3.4
   L-ribulose-5-phosphate <=> D-Xylulose5-phosphate  (cytosol)
   Genes: sequence_3_99056_99742
Subsystem: L-lyxose degradation

1. L-ribulose-5-phosphate 4-epimerase, EC 5.1.3.4
   L-ribulose-5-phosphate <=> D-Xylulose5-phosphate  (cytosol)
   Genes: sequence_3_99056_99742
Subsystem: L-ascorbate degradation I (bacterial, anaerobic)

1. L-ribulose-5-phosphate 4-epimerase, EC 5.1.3.4
   L-ribulose-5-phosphate <=> D-Xylulose5-phosphate  (cytosol)
   Genes: sequence_3_99056_99742
Subsystem: L-ascorbate degradation II (bacterial, aerobic)

1. Malonyl-CoA:[acyl-carrier-protein] S-malonyltransferase, EC 2.3.1.85, 2.3.1.86
   ACP + Malonyl-CoA => CoA + Malonyl-acyl-carrierprotein-  (cytosol)
   Genes: sequence_4_156228_157802
Subsystem: mycobactin biosynthesis

1. Malonyl-CoA:[acyl-carrier-protein] S-malonyltransferase, EC 2.3.1.85, 2.3.1.86
   ACP + Malonyl-CoA => CoA + Malonyl-acyl-carrierprotein-  (cytosol)
   Genes: sequence_4_156228_157802
Subsystem: mupirocin biosynthesis

1. Malonyl-CoA:[acyl-carrier-protein] S-malonyltransferase, EC 2.3.1.85, 2.3.1.86
   ACP + Malonyl-CoA => CoA + Malonyl-acyl-carrierprotein-  (cytosol)
   Genes: sequence_4_156228_157802
Subsystem: bryostatin biosynthesis

1. Malonyl-CoA:[acyl-carrier-protein] S-malonyltransferase, EC 2.3.1.85, 2.3.1.86
   ACP + Malonyl-CoA => CoA + Malonyl-acyl-carrierprotein-  (cytosol)
   Genes: sequence_4_156228_157802
Subsystem: pederin biosynthesis

1. Malonyl-CoA:[acyl-carrier-protein] S-malonyltransferase, EC 2.3.1.85, 2.3.1.86
   ACP + Malonyl-CoA => CoA + Malonyl-acyl-carrierprotein-  (cytosol)
   Genes: sequence_4_156228_157802
Subsystem: PWY-8438

1. O3-acetyl-L-serine:thiosulfate 2-amino-2-carboxyethyltransferase (reducing, L-cysteine-forming), EC 2.5.1.49
   trdrd + H2S2O3 + O-Acetyl-L-serine => H+ + Acetate + L-Cysteine + trdox + Sulfite  (cytosol)
   Genes: sequence_4_129042_130235
Subsystem: L-cysteine biosynthesis I

1. pyruvate ferredoxin oxidoreductase, EC 1.2.7.1
   H+ + CO2 + Acetyl-CoA + 2 Reducedferredoxin <=> CoA + Pyruvate + 2 Oxidizedferredoxin  (cytosol)
   Genes: sequence_7_62407_58886
Subsystem: reductive TCA cycle I

1. pyruvate ferredoxin oxidoreductase, EC 1.2.7.1
   H+ + CO2 + Acetyl-CoA + 2 Reducedferredoxin <=> CoA + Pyruvate + 2 Oxidizedferredoxin  (cytosol)
   Genes: sequence_7_62407_58886
Subsystem: incomplete reductive TCA cycle

1. pyruvate ferredoxin oxidoreductase, EC 1.2.7.1
   H+ + CO2 + Acetyl-CoA + 2 Reducedferredoxin <=> CoA + Pyruvate + 2 Oxidizedferredoxin  (cytosol)
   Genes: sequence_7_62407_58886
Subsystem: reductive TCA cycle II

1. pyruvate ferredoxin oxidoreductase, EC 1.2.7.1
   H+ + CO2 + Acetyl-CoA + 2 Reducedferredoxin <=> CoA + Pyruvate + 2 Oxidizedferredoxin  (cytosol)
   Genes: sequence_7_62407_58886
Subsystem: reductive monocarboxylic acid cycle

1. pyruvate ferredoxin oxidoreductase, EC 1.2.7.1
   H+ + CO2 + Acetyl-CoA + 2 Reducedferredoxin <=> CoA + Pyruvate + 2 Oxidizedferredoxin  (cytosol)
   Genes: sequence_7_62407_58886
Subsystem: purine nucleobases degradation II (anaerobic)

1. pyruvate ferredoxin oxidoreductase, EC 1.2.7.1
   H+ + CO2 + Acetyl-CoA + 2 Reducedferredoxin <=> CoA + Pyruvate + 2 Oxidizedferredoxin  (cytosol)
   Genes: sequence_7_62407_58886
Subsystem: PWY-8275

1. pyruvate ferredoxin oxidoreductase, EC 1.2.7.1
   H+ + CO2 + Acetyl-CoA + 2 Reducedferredoxin <=> CoA + Pyruvate + 2 Oxidizedferredoxin  (cytosol)
   Genes: sequence_7_62407_58886
Subsystem: lactate fermentation to acetate, CO2 and hydrogen (Desulfovibrionales)

1. pyruvate ferredoxin oxidoreductase, EC 1.2.7.1
   H+ + CO2 + Acetyl-CoA + 2 Reducedferredoxin <=> CoA + Pyruvate + 2 Oxidizedferredoxin  (cytosol)
   Genes: sequence_7_62407_58886
Subsystem: PYR-ACCOA-FROX

1. L-Aspartate:tRNAAsn ligase (AMP-forming), EC 6.1.1.23
   ATP + L-Aspartate + tRNA(Asn) => H+ + PPi + AMP + Asp-tRNA(Asn)  (cytosol)
   Genes: sequence_3_7839_9611
2. L-Aspartate:tRNA(Asp) ligase (AMP-forming), EC 6.1.1.23
   ATP + L-Aspartate + tRNA(Asp) <=> H+ + PPi + AMP + L-Aspartyl-tRNA(Asp)  (cytosol)
   Genes: sequence_3_7839_9611
Subsystem: L-asparagine biosynthesis III (tRNA-dependent)

1. L-Serine:tRNA(Ser) ligase (AMP-forming), EC 6.1.1.11
   ATP + L-Serine + tRNA(Ser) <=> 2 H+ + PPi + AMP + L-Seryl-tRNA(Ser)  (cytosol)
   Genes: sequence_7_24465_23191
Subsystem: L-selenocysteine biosynthesis I (bacteria)

1. ATP:deoxynucleoside-phosphate phosphotransferase, EC 2.7.4.25, 2.7.4.14, 2.7.4.13
   ATP + Deoxynucleoside phosphate <=> ADP + Deoxynucleoside diphosphate  (cytosol)
   Genes: sequence_2_561445_562122
Subsystem: pyrimidine deoxyribonucleotide phosphorylation

1. ATP:(R)-glycerate 2-phosphotransferase, EC 2.7.1.165
   ATP + Glycerate => ADP + H+ + 2-Phospho-D-glycerate  (cytosol)
   Genes: sequence_7_231774_232988
Subsystem: 2-O-alpha-mannosyl-D-glycerate degradation

1. ATP:(R)-glycerate 2-phosphotransferase, EC 2.7.1.165
   ATP + Glycerate => ADP + H+ + 2-Phospho-D-glycerate  (cytosol)
   Genes: sequence_7_231774_232988
Subsystem: formaldehyde assimilation I (serine pathway)

1. ATP:(R)-glycerate 2-phosphotransferase, EC 2.7.1.165
   ATP + Glycerate => ADP + H+ + 2-Phospho-D-glycerate  (cytosol)
   Genes: sequence_7_231774_232988
Subsystem: photorespiration II

1. choline trimethylamine-lyase (acetaldehyde-forming), EC 4.3.99.4
   Choline => Acetaldehyde + (CH3)3N  (cytosol)
   Genes: sequence_3_16532_18670
Subsystem: choline degradation III

1. 3beta-hydroxycholanate 3-dehydrogenase (NAD+) forming isoLCA, EC 1.1.1.391
   NAD + Isolithocholate <=> H+ + NADH + 3-Oxo-5beta-cholanate  (cytosol)
   Genes: sequence_3_25727_26521 or sequence_3_27997_28773
2. 3beta-hydroxycholanate 3-dehydrogenase (NAD+) forming isoDCA, EC 1.1.1.391
   NAD + 3beta,12alpha-dihydroxy-5beta-cholan-24-oate <=> H+ + NADH + (5beta,12alpha)-12-hydroxy-3-oxocholan-24-oate  (cytosol)
   Genes: sequence_3_25727_26521 or sequence_3_27997_28773
Subsystem: ISOBILE-BIOSYN

1. Butyryl-CoA dehydrogenase (Etf complex), EC 1.3.1.109
   2 NADH + Crotonyl-CoA + 2 Oxidizedferredoxin => 2 NAD + Butyryl-CoA + 2 Reducedferredoxin  (cytosol)
   Genes: sequence_3_75880_76662 and sequence_3_76693_77784
Subsystem: succinate fermentation to butanoate

1. Coupled NADP reduction via ferredoxin and NADH (Nfn), EC 1.6.1.4
   H+ + NADH + 2 NADP + 2 Reducedferredoxin => NAD + 2 NADPH + 2 Oxidizedferredoxin  (cytosol)
   Genes: sequence_2_343145_342354
Subsystem: NADP-RED-FD-NADH

1. acryloyl-CoA reductase, EC 1.3.1.95
   NADH + Acrylyl-CoA => NAD + Propionyl-CoA  (cytosol)
   Genes: sequence_3_75880_76662 and sequence_3_76693_77784
Subsystem: pyruvate fermentation to propanoate II (acrylate pathway)

1. Extracellular xylooligosaccharide degradation, EC 3.2.1.37
   9 H2O + Xylan-b-1-4-e0 => 10 Xylose  (extracellular space)
   Genes: sequence_2_416999_419287
Subsystem: (1,4)-beta-D-xylan degradation